One subsystem of Path2Models BMID000000141106, a genome-scale metabolic model of Shewanella woodyi (strain ATCC 51908 / MS32): 26 reactions and 53 genes.
The model assigns no subsystems; reactions are grouped by the KEGG pathway of their KEGG reaction, so a group may be only a fragment of its pathway. Arrows are two-way because the pipeline did not curate directions.

reaction | equation | compartment | EC | gene rule | PMID
succinyl-CoA:acetoacetate CoA-transferase | acetoacetate + succinyl-CoA(5-) ⇌ acetoacetyl-CoA(4-) + succinate(2-) | intracellular | 2.8.3.5 | Swoo_3228 or Swoo_3229 | -
(S)-3-Hydroxybutanoyl-CoA:NAD+ oxidoreductase | H(+) + NADH(2-) + acetoacetyl-CoA(4-) ⇌ (S)-3-hydroxybutanoyl-CoA(4-) + NAD(+) | intracellular | 1.1.1.157, 1.1.1.211, 1.1.1.35 | Swoo_0021 or Swoo_0214 or Swoo_3026 | -
(S)-3-Hydroxybutanoyl-CoA hydro-lyase | H2O + crotonoyl-CoA(4-) ⇌ (S)-3-hydroxybutanoyl-CoA(4-) | intracellular | 4.2.1.-, 4.2.1.116, 4.2.1.17, 4.2.1.55 | Swoo_0021 or Swoo_3026 or MetaCyc_GI2C_125_MONOMER or MetaCyc_GI2C_232_MONOMER or MetaCyc_GI2C_3300_MONOMER or MetaCyc_GI2C_3301_MONOMER or MetaCyc_GI2C_3327_MONOMER or MetaCyc_GI2C_4338_MONOMER or MetaCyc_GI2C_4466_MONOMER | -
(S)-3-Hydroxybutanoyl-CoA 3-epimerase | (R)-3-hydroxybutanoyl-CoA(4-) ⇌ (S)-3-hydroxybutanoyl-CoA(4-) | intracellular | 5.1.2.3 | Swoo_0021 or Swoo_3026 | -
(S)-3-Hydroxybutanoyl-CoA:NADP+ oxidoreductase | H(+) + acetoacetyl-CoA(4-) + NADPH ⇌ (S)-3-hydroxybutanoyl-CoA(4-) + NADP(+) | intracellular | 1.1.1.157, 1.1.1.35 | Swoo_0021 or Swoo_0214 or Swoo_3026 | -
Succinate-semialdehyde:NADP+ oxidoreductase | 2 H(+) + succinate(2-) + NADPH ⇌ 4-oxobutanoate + H2O + NADP(+) | intracellular | 1.2.1.16, 1.2.1.79 | Swoo_3863 or MetaCyc_GI2C_3996_MONOMER | -
R03545 | H(+) + butanal + NADPH ⇌ butan-1-ol + NADP(+) | intracellular | 1.1.1.- | - | -
R03544 | H(+) + NADH(2-) + butanal ⇌ butan-1-ol + NAD(+) | intracellular | 1.1.1.- | - | -
Succinate-semialdehyde:NAD+ oxidoreductase | 2 H(+) + NADH(2-) + succinate(2-) ⇌ 4-oxobutanoate + H2O + NAD(+) | intracellular | 1.2.1.16, 1.2.1.24 | Swoo_3863 | -
butanal:NAD+ oxidoreductase (CoA-acylating) | H(+) + NADH(2-) + butanoyl-CoA ⇌ butanal + CoA + NAD(+) | intracellular | 1.2.1.10, 1.2.1.57 | Swoo_1391 or Swoo_2241 | -
butanal:NADP+ oxidoreductase (CoA-acylating) | H(+) + butanoyl-CoA + NADPH ⇌ butanal + CoA + NADP(+) | intracellular | 1.2.1.10, 1.2.1.57 | - | -
Butanoyl-CoA:(acceptor) 2,3-oxidoreductase | H(+) + NADH(2-) + crotonoyl-CoA(4-) ⇌ butanoyl-CoA + NAD(+) | intracellular | 1.3.1.44, 1.3.8.1, 1.3.99.2 | Swoo_2604 | -
Butanoyl-CoA:oxygen 2-oxidoreductase | H(+) + crotonoyl-CoA(4-) + FADH2 ⇌ H(+) + butanoyl-CoA + FAD | intracellular | 1.3.3.6, 1.3.8.1, 1.3.8.7, 1.3.99.-, 1.3.99.2, 1.3.99.3 | Swoo_2604 | -
Butanoyl-CoA:acetate CoA-transferase | acetyl-CoA(4-) + butyrate ⇌ butanoyl-CoA + acetate | intracellular | 2.8.3.8 | MetaCyc_GI2C_3330_MONOMER | -
4-aminobutanoate:2-oxoglutarate aminotransferase | 4-oxobutanoate + L-glutamate ⇌ 4-aminobutanoate + 2-oxoglutarate | intracellular | 2.6.1.19 | Swoo_3862 or MetaCyc_GI2C_3995_MONOMER | -
L-glutamate 1-carboxy-lyase (4-aminobutanoate-forming) | H(+) + L-glutamate ⇌ CO(2) + 4-aminobutanoate | intracellular | 4.1.1.15, 4.1.1.19 | Swoo_3135 or Swoo_4739 or MetaCyc_GI2C_844_MONOMER or MetaCyc_GI2C_4900_MONOMER | -
4-aminobutyrate transaminase (pyruvate dependent) | 4-oxobutanoate + L-alanine zwitterion ⇌ 4-aminobutanoate + pyruvate | intracellular | 2.6.1.-, 2.6.1.96 | Swoo_3862 | -
pyruvate:pyruvate acetaldehydetransferase (decarboxylating) | H(+) + 2 pyruvate ⇌ CO(2) + 2-acetyllactate | intracellular | 2.2.1.6, 4.1.3.18 | Swoo_0442 or Swoo_0443 or Swoo_1954 or Swoo_1955 or MetaCyc_GI2C_455_MONOMER or MetaCyc_GI2C_2000_MONOMER or MetaCyc_GI2C_2001_MONOMER | -
pyruvate:ferredoxin 2-oxidoreductase (CoA-acetylating) | H(+) + CO(2) + reduced ferredoxin + acetyl-CoA(4-) ⇌ CoA + oxidized ferredoxin + pyruvate | intracellular | 1.2.7.-, 1.2.7.1 | Swoo_0319 or Swoo_0320 or Swoo_0321 or Swoo_2883 or Swoo_2931 or Swoo_2932 | -
Acetyl-CoA:formate C-acetyltransferase | CoA + pyruvate ⇌ acetyl-CoA(4-) + formate | intracellular | 1.97.1.4, 2.3.1.54 | Swoo_2883 or Swoo_0319 or Swoo_0320 or Swoo_0321 or Swoo_2931 or Swoo_2932 or MetaCyc_GI2C_2981_MONOMER | -
Acetyl-CoA:acetyl-CoA C-acetyltransferase | CoA + acetoacetyl-CoA(4-) ⇌ 2 acetyl-CoA(4-) | intracellular | 2.3.1.16, 2.3.1.9 | Swoo_3202 | -
(S)-3-hydroxy-3-methylglutaryl-CoA acetoacetate-lyase (acetyl-CoA-forming) | acetoacetate + acetyl-CoA(4-) ⇌ (3S)-3-hydroxy-3-methylglutaryl-CoA(5-) | intracellular | 4.1.3.4 | Swoo_3227 | -
Glutaconyl-1-CoA carboxy-lyase | H(+) + trans-glutaconyl-CoA ⇌ CO(2) + crotonoyl-CoA(4-) | intracellular | 1.3.8.6, 4.1.1.70 | MetaCyc_GI2C_1787_MONOMER or MetaCyc_GI2C_3439_MONOMER | -
(3R)-3-Hydroxybutanoyl-CoA hydro-lyase | H2O + crotonoyl-CoA(4-) ⇌ (R)-3-hydroxybutanoyl-CoA(4-) | intracellular | 1.1.1.36, 4.2.1.55 | - | -
Succinate:ubiquinone oxidoreductase | succinate(2-) + Ubiquinone ⇌ Ubiquinol + fumarate(2-) | intracellular | 1.3.5.1 | Swoo_0507 or Swoo_0508 or Swoo_0509 or Swoo_0510 or Swoo_1833 or Swoo_1834 or Swoo_1835 or Swoo_1836 or Swoo_3776 or Swoo_3912 | -
Maleate cis-trans-isomerase | fumarate(2-) ⇌ maleate(2-) | intracellular | 5.2.1.1 | Swoo_0109 | -

Subsystem: Butanoate metabolism